Model Exported from COBRA Toolbox (emilpaulitz/PCM): exchange
Organism: an organism or community that the file does not name
26 reactions.

- <-> alpha-Ketoglutarate, 2-Oxoglutarate [cytosol] + 5 constraint for import of oxaloacetate wrt carbon balance [chloroplast]. C00026[c]_EX, no gene assigned.
- <-> Pyruvate [cytosol] + 3 constraint for import of oxaloacetate wrt carbon balance [chloroplast]. C00022[c]_EX, no gene assigned.
Boundary reactions, cytosol, both ways: Adenosine 5-triphosphate; Adenosine 5-diphosphate; Orthophosphate; Glucose; Oxaloacetate; Phosphoenolpyruvate; Dihydroxyacetone phosphate; Glyceraldehyde 3-phosphate; Malate; Glycolate; 3-Phosphoglycerate; D-Ribulose 5-phosphate; Maltose; D-Xylulose 5-phosphate; D-glycerate; D-Erythrose 4-phosphate; gamma-L-Glutamyl-L-cysteine; 5,6,7,8-Tetrahydrofolate; Ammonia; Selenate.
Boundary reactions, chloroplast, leaves the system: D-Alanine.
Boundary reactions, chloroplast, both ways: Pseudouridine; Hydrogen cyanide.
Boundary reactions, cytosol, leaves the system: Selenohomocysteine.